A KEGG organism pathway
Organism: Glutamicibacter mysorens (Prokaryotes > Bacteria > Actinomycetota > Glutamicibacter) (part 2 of 2)
Derived from the reference map by orthology, which does not show that the pathway is active here.

Further reactions:
Uroporphyrinogen III <=> Precorrin 2. 2 S-Adenosyl-L-methionine + Uroporphyrinogen III <=> 2 S-Adenosyl-L-homocysteine + Precorrin 2 (R03194, EC 2.1.1.107). Catalysed by uroporphyrin-III C-methyltransferase / precorrin-2 dehydrogenase / sirohydrochlorin ferrochelatase: cobA (XH9_11960); uroporphyrin-III C-methyltransferase: cobA (XH9_16535).
Precorrin 2 <=> Sirohydrochlorin. Precorrin 2 + NAD+ <=> Sirohydrochlorin + NADH + H+ (R03947, EC 1.3.1.76). Catalysed by uroporphyrin-III C-methyltransferase / precorrin-2 dehydrogenase / sirohydrochlorin ferrochelatase: cobA.
Isocitrate <=> Glyoxylate. Isocitrate <=> Succinate + Glyoxylate (R00479, EC 4.1.3.1). Catalysed by isocitrate/methylisocitrate lyase: aceA.
3-Phospho-D-glycerate <=> 3-Phosphonooxypyruvate. 3-Phospho-D-glycerate + NAD+ <=> 3-Phosphonooxypyruvate + NADH + H+ (R01513, EC 1.1.1.95). Catalysed by D-3-phosphoglycerate dehydrogenase / 2-oxoglutarate reductase: serA (XH9_01700).
D-Fructose 6-phosphate <=> D-Fructose 1,6-bisphosphate. Diphosphate + D-Fructose 6-phosphate <=> Orthophosphate + D-Fructose 1,6-bisphosphate (R00764, EC 2.7.1.90). Catalysed by ATP-dependent phosphofructokinase / diphosphate-dependent phosphofructokinase: XH9_13760.
D-Ribose 5-phosphate <=> 5-Phospho-alpha-D-ribose 1-diphosphate. ATP + D-Ribose 5-phosphate <=> AMP + 5-Phospho-alpha-D-ribose 1-diphosphate (R01049, EC 2.7.6.1). Catalysed by ribose-phosphate pyrophosphokinase: XH9_04680.
L-Serine <=> O-Acetyl-L-serine. L-Serine + Acetyl-CoA <=> O-Acetyl-L-serine + CoA (R00586, EC 2.3.1.30). Catalysed by serine O-acetyltransferase: cysE (XH9_00835).
Hydrogen sulfide + O-Acetyl-L-serine <=> Acetate + L-Cysteine. O-Acetyl-L-serine + Hydrogen sulfide <=> L-Cysteine + Acetate (R00897, EC 2.5.1.47). Catalysed by cysteine synthase: cysK (XH9_00830), XH9_16760.
L-Serine <=> 5,10-Methylenetetrahydromethanopterin. L-Serine + 5,6,7,8-Tetrahydromethanopterin <=> 5,10-Methylenetetrahydromethanopterin + Glycine + H2O (R09099, EC 2.1.2.1). Catalysed by glycine hydroxymethyltransferase: XH9_12060, XH9_12575.
2-Phospho-D-glycerate <=> 3-Phospho-D-glycerate (R01518, EC 5.4.2.11). Catalysed by 2,3-bisphosphoglycerate-dependent phosphoglycerate mutase: XH9_06150.
alpha-D-Glucose 6-phosphate <=> beta-D-Fructose 6-phosphate (R02740, EC 5.3.1.9). Catalysed by glucose-6-phosphate isomerase: XH9_15980.
Maleylpyruvate <=> 3-Fumarylpyruvate (R03868, EC 5.2.1.4). Catalysed by maleylpyruvate isomerase: XH9_02975, XH9_09220.
3-Fumarylpyruvate <=> Fumarate + Pyruvate. 3-Fumarylpyruvate + H2O <=> Fumarate + Pyruvate (R01085, EC 3.7.1.5). Catalysed by acylpyruvate hydrolase: XH9_03350.
Phenol <=> Catechol. Phenol + Oxygen + NADPH + H+ <=> Catechol + NADP+ + H2O (R00815, EC 1.14.13.7). Catalysed by phenol 2-monooxygenase (NADPH): XH9_02770, XH9_10580, XH9_11585.
3,4-Dihydroxybenzoate <=> 3-Carboxy-cis,cis-muconate. 3,4-Dihydroxybenzoate + Oxygen <=> 3-Carboxy-cis,cis-muconate (R01631, EC 1.13.11.3). Catalysed by protocatechuate 3,4-dioxygenase, alpha subunit: pcaG (XH9_06650); protocatechuate 3,4-dioxygenase, beta subunit: pcaH (XH9_06645).
4-Hydroxybenzoate <=> 3,4-Dihydroxybenzoate. 4-Hydroxybenzoate + Oxygen + NADPH + H+ <=> 3,4-Dihydroxybenzoate + NADP+ + H2O (R01298, EC 1.14.13.2). Catalysed by p-hydroxybenzoate 3-monooxygenase: XH9_06640.
2,3-Dihydroxytoluene <=> 2-Hydroxy-6-keto-2,4-heptadienoate. 2,3-Dihydroxytoluene + Oxygen <=> 2-Hydroxy-6-keto-2,4-heptadienoate (R04089, EC 1.13.11.2). Catalysed by catechol 2,3-dioxygenase: XH9_01245.
Formaldehyde <=> Formate. Formaldehyde + NAD+ + H2O <=> Formate + NADH + H+ (R00604, EC 1.2.1.46). Catalysed by glutathione-independent formaldehyde dehydrogenase: fdhA (XH9_09795).
3-Cresol <=> 2,3-Dihydroxytoluene. 3-Cresol + Oxygen + NADPH + H+ <=> 2,3-Dihydroxytoluene + NADP+ + H2O (R03566, EC 1.14.13.7). Catalysed by phenol 2-monooxygenase (NADPH): XH9_02770, XH9_10580, XH9_11585.
4-Hydroxybenzaldehyde <=> 4-Hydroxybenzoate. 4-Hydroxybenzaldehyde + NADP+ + H2O <=> 4-Hydroxybenzoate + NADPH + H+ (R01294, EC 1.2.1.96). Catalysed by 4-hydroxybenzaldehyde dehydrogenase (NADP+): XH9_04975.
D-Gluconic acid <=> 6-Phospho-D-gluconate. ATP + D-Gluconic acid <=> ADP + 6-Phospho-D-gluconate (R01737, EC 2.7.1.12). Catalysed by gluconokinase: XH9_00900, XH9_07760.
L-Aspartate 4-semialdehyde <=> (2S,4S)-4-Hydroxy-2,3,4,5-tetrahydrodipicolinate. L-Aspartate 4-semialdehyde + Pyruvate <=> (2S,4S)-4-Hydroxy-2,3,4,5-tetrahydrodipicolinate + H2O (R10147, EC 4.3.3.7). Catalysed by 4-hydroxy-tetrahydrodipicolinate synthase: XH9_00600, XH9_00625, dapA (XH9_03290).
L-2,4-Diaminobutanoate <=> 1,3-Diaminopropane. L-2,4-Diaminobutanoate <=> 1,3-Diaminopropane + CO2 (R07650, EC 4.1.1.86). Catalysed by L-2,4-diaminobutyrate decarboxylase: XH9_04010.
2-Oxohept-3-enedioate <=> 2,4-Dihydroxyhept-2-enedioate. 2-Oxohept-3-enedioate + H2O <=> 2,4-Dihydroxyhept-2-enedioate (R04132, EC 4.2.1.-). Catalysed by 2-oxo-hept-3-ene-1,7-dioate hydratase: hpaH (XH9_05595).
3-Oxopimeloyl-CoA <=> Glutaryl-CoA. 3-Oxopimeloyl-CoA + CoA <=> Glutaryl-CoA + Acetyl-CoA (R05586, EC 2.3.1.16). Catalysed by acetyl-CoA acyltransferase: XH9_14465, XH9_15485.
Xanthine <=> Urate. Xanthine + NAD+ + H2O <=> Urate + NADH + H+ (R02103, EC 1.17.1.4). Catalysed by xanthine dehydrogenase small subunit: XH9_11095; xanthine dehydrogenase large subunit: xdhB (XH9_11100).
Urate <=> 5-Hydroxyisourate. Urate + Oxygen + H2O <=> 5-Hydroxyisourate + Hydrogen peroxide (R02106, EC 1.7.3.3). Catalysed by urate oxidase: pucL (XH9_08860).
5-Hydroxyisourate <=> 5-Hydroxy-2-oxo-4-ureido-2,5-dihydro-1H-imidazole-5-carboxylate. 5-Hydroxyisourate + H2O <=> 5-Hydroxy-2-oxo-4-ureido-2,5-dihydro-1H-imidazole-5-carboxylate (R06601, EC 3.5.2.17). Catalysed by 5-hydroxyisourate hydrolase: uraH (XH9_08855).
5-Hydroxy-2-oxo-4-ureido-2,5-dihydro-1H-imidazole-5-carboxylate <=> (S)-Allantoin. 5-Hydroxy-2-oxo-4-ureido-2,5-dihydro-1H-imidazole-5-carboxylate <=> (S)-Allantoin + CO2 (R06604, EC 4.1.1.97). Catalysed by 2-oxo-4-hydroxy-4-carboxy-5-ureidoimidazoline decarboxylase: uraD (XH9_08850).
(S)-Allantoin <=> Allantoate. (S)-Allantoin + H2O <=> Allantoate (R02425, EC 3.5.2.5). Catalysed by allantoinase: allB (XH9_09720); allantoinase: puuE (XH9_10515).
Ammonia <=> L-Glutamine. ATP + L-Glutamate + Ammonia <=> ADP + Orthophosphate + L-Glutamine (R00253, EC 6.3.1.2). Catalysed by glutamine synthetase: glnA (XH9_15205), glnA (XH9_15230).
(S)-Ureidoglycine <=> (S)-Ureidoglycolate. (S)-Ureidoglycine + H2O <=> (S)-Ureidoglycolate + Ammonia (R05554, EC 3.5.3.26). Catalysed by (S)-ureidoglycine aminohydrolase: XH9_09205.
(S)-Allantoin <=> (R)(-)-Allantoin (R03925, EC 5.1.99.3). Catalysed by allantoin racemase: XH9_09695.
1,3,7-Trimethyluric acid <=> 3,6,8-Trimethylallantoin. 1,3,7-Trimethyluric acid + Oxygen + 2 H2O <=> 3,6,8-Trimethylallantoin + CO2 + Hydrogen peroxide (R07981, EC 1.7.3.3). Catalysed by urate oxidase: pucL.
Acrylic acid <=> Acrylamide. Acrylic acid + Ammonia <=> Acrylamide + H2O (R05551, EC 3.5.1.4). Catalysed by amidase: XH9_08240.
O-Succinyl-L-homoserine + Hydrogen sulfide <=> L-Homocysteine + Succinate (R01288, EC 2.5.1.48). Catalysed by cystathionine gamma-synthase: XH9_05190, XH9_06160, XH9_13625.
3-Oxoadipate <=> 3-Oxoadipyl-CoA. Succinyl-CoA + 3-Oxoadipate <=> Succinate + 3-Oxoadipyl-CoA (R02990, EC 2.8.3.6). Catalysed by 3-oxoadipate CoA-transferase, alpha subunit: XH9_06615; 3-oxoadipate CoA-transferase, beta subunit: XH9_06610.
Anthranilate <=> Anthraniloyl-CoA. ATP + Anthranilate + CoA <=> AMP + Diphosphate + Anthraniloyl-CoA (R00982, EC 6.2.1.32). Catalysed by 2-aminobenzoate-CoA ligase: XH9_03365.
Anthraniloyl-CoA <=> 2-Amino-5-oxocyclohex-1-enecarbonyl-CoA. Anthraniloyl-CoA + Oxygen + 2 NADH + 2 H+ <=> 2-Amino-5-oxocyclohex-1-enecarbonyl-CoA + H2O + 2 NAD+ (R03998, EC 1.14.13.40). Catalysed by anthraniloyl-CoA monooxygenase: XH9_03370.
Anthraniloyl-CoA <=> 2-Amino-5-oxocyclohex-1-enecarbonyl-CoA. Anthraniloyl-CoA + Oxygen + 2 NADPH + 2 H+ <=> 2-Amino-5-oxocyclohex-1-enecarbonyl-CoA + H2O + 2 NADP+ (R03999, EC 1.14.13.40). Catalysed by anthraniloyl-CoA monooxygenase: XH9_03370.
Thiosulfate <=> Sulfite. Thiosulfate + Cyanide ion <=> Sulfite + Thiocyanate (R01931, EC 2.8.1.1). Catalysed by thiosulfate/3-mercaptopyruvate sulfurtransferase: XH9_02520, XH9_15535.
D-Glucose 1-phosphate <=> UDP-glucose. UTP + D-Glucose 1-phosphate <=> Diphosphate + UDP-glucose (R00289, EC 2.7.7.9). Catalysed by UTP--glucose-1-phosphate uridylyltransferase: galU (XH9_01485).
UDP-glucose <=> UDP-glucuronate. UDP-glucose + H2O + 2 NAD+ <=> UDP-glucuronate + 2 NADH + 2 H+ (R00286, EC 1.1.1.22). Catalysed by UDPglucose 6-dehydrogenase: XH9_14065.
O-Phospho-L-serine <=> L-Serine. O-Phospho-L-serine + H2O <=> L-Serine + Orthophosphate (R00582, EC 3.1.3.3). Catalysed by phosphoserine phosphatase: serB (XH9_00690).
Ethanol <=> Acetaldehyde. Ethanol + NADP+ <=> Acetaldehyde + NADPH + H+ (R00746, EC 1.1.1.2). Catalysed by alcohol dehydrogenase (NADP+): XH9_03480.
Ethanol <=> Acetaldehyde. Ethanol + NAD+ <=> Acetaldehyde + NADH + H+ (R00754, EC 1.1.1.1). Catalysed by alcohol dehydrogenase, propanol-preferring: XH9_01115, adhP (XH9_07845).
D-Fructose 1-phosphate <=> Glycerone phosphate. D-Fructose 1-phosphate <=> Glycerone phosphate + D-Glyceraldehyde (R02568, EC 4.1.2.13). Catalysed by fructose-bisphosphate aldolase, class II: fbaA.
alpha-D-Glucose <=> beta-D-Glucose (R01602, EC 5.1.3.3). Catalysed by aldose 1-epimerase: XH9_08910.
beta-D-Glucose <=> beta-D-Glucose 6-phosphate. ATP + beta-D-Glucose <=> ADP + beta-D-Glucose 6-phosphate (R01600, EC 2.7.1.2). Catalysed by glucokinase: XH9_00620.
beta-D-Glucose <=> beta-D-Glucose 6-phosphate. Polyphosphate + beta-D-Glucose <=> Polyphosphate + beta-D-Glucose 6-phosphate (R02187, EC 2.7.1.63). Catalysed by polyphosphate glucokinase: XH9_12150.
alpha-D-Glucose <=> alpha-D-Glucose 6-phosphate. ATP + alpha-D-Glucose <=> ADP + alpha-D-Glucose 6-phosphate (R01786, EC 2.7.1.2). Catalysed by glucokinase: XH9_00620.
alpha-D-Glucose <=> alpha-D-Glucose 6-phosphate. Polyphosphate + alpha-D-Glucose <=> Polyphosphate + alpha-D-Glucose 6-phosphate (R02189, EC 2.7.1.63). Catalysed by polyphosphate glucokinase: XH9_12150.
D-Glucose 1-phosphate <=> alpha-D-Glucose 6-phosphate (R00959, EC 5.4.2.2). Catalysed by phosphoglucomutase: pgm (XH9_08255).
4-Methoxybenzoate <=> 4-Hydroxybenzoate. 4-Methoxybenzoate + Reduced acceptor + Oxygen <=> 4-Hydroxybenzoate + Formaldehyde + Acceptor + H2O (R01306, EC 1.14.99.15). Catalysed by 4-methoxybenzoate monooxygenase (O-demethylating): XH9_02265.
L-Homoserine <=> O-Phospho-L-homoserine. ATP + L-Homoserine <=> ADP + O-Phospho-L-homoserine (R01771, EC 2.7.1.39). Catalysed by homoserine kinase: thrB (XH9_02450).
O-Phospho-L-homoserine <=> L-Threonine. O-Phospho-L-homoserine + H2O <=> L-Threonine + Orthophosphate (R01466, EC 4.2.3.1). Catalysed by threonine synthase: thrC (XH9_02455).
L-Threonine <=> Glycine. L-Threonine <=> Glycine + Acetaldehyde (R00751, EC 4.1.2.48). Catalysed by threonine aldolase: XH9_15500.
L-Homoserine <=> L-Aspartate 4-semialdehyde. L-Homoserine + NAD+ <=> L-Aspartate 4-semialdehyde + NADH + H+ (R01773, EC 1.1.1.3). Catalysed by homoserine dehydrogenase: XH9_02460.
L-Homoserine <=> L-Aspartate 4-semialdehyde. L-Homoserine + NADP+ <=> L-Aspartate 4-semialdehyde + NADPH + H+ (R01775, EC 1.1.1.3). Catalysed by homoserine dehydrogenase: XH9_02460.
L-Homoserine <=> O-Succinyl-L-homoserine. Succinyl-CoA + L-Homoserine <=> CoA + O-Succinyl-L-homoserine (R01777, EC 2.3.1.46). Catalysed by homoserine O-acetyltransferase/O-succinyltransferase: XH9_04185.
(4R,7R)-4-Isopropenyl-7-methyl-2-oxo-oxepanone <=> (3R)-6-Hydroxy-3-isopropenyl-heptanoate. (4R,7R)-4-Isopropenyl-7-methyl-2-oxo-oxepanone + H2O <=> (3R)-6-Hydroxy-3-isopropenyl-heptanoate (R06390, EC 3.1.1.83). Catalysed by epsilon-lactone hydrolase: XH9_01110.
Cyclohexanone <=> epsilon-Caprolactone. Cyclohexanone + Oxygen + NADPH + H+ <=> epsilon-Caprolactone + NADP+ + H2O (R02231, EC 1.14.13.22). Catalysed by cyclohexanone monooxygenase: XH9_01105.
epsilon-Caprolactone <=> 6-Hydroxyhexanoic acid. epsilon-Caprolactone + H2O <=> 6-Hydroxyhexanoic acid (R03751, EC 3.1.1.83). Catalysed by epsilon-lactone hydrolase: XH9_01110.
N-Succinyl-LL-2,6-diaminoheptanedioate <=> LL-2,6-Diaminoheptanedioate. N-Succinyl-LL-2,6-diaminoheptanedioate + H2O <=> Succinate + LL-2,6-Diaminoheptanedioate (R02734, EC 3.5.1.18). Catalysed by succinyl-diaminopimelate desuccinylase: dapE (XH9_14630).
LL-2,6-Diaminoheptanedioate <=> meso-2,6-Diaminoheptanedioate (R02735, EC 5.1.1.7). Catalysed by diaminopimelate epimerase: dapF (XH9_03170).
meso-2,6-Diaminoheptanedioate <=> L-Lysine. meso-2,6-Diaminoheptanedioate <=> L-Lysine + CO2 (R00451, EC 4.1.1.20). Catalysed by diaminopimelate decarboxylase: lysA (XH9_02465), XH9_10065.
D-Fructose <=> D-Fructose 1-phosphate. Protein N(pi)-phospho-L-histidine + D-Fructose <=> Protein histidine + D-Fructose 1-phosphate (R03232, EC 2.7.1.202). Catalysed by fructose PTS system EIIBC or EIIC component: XH9_07365.
2-Hydroxycyclohexan-1-one <=> 1-Oxa-2-oxo-3-hydroxycycloheptane. NADPH + 2-Hydroxycyclohexan-1-one + H+ + Oxygen <=> NADP+ + 1-Oxa-2-oxo-3-hydroxycycloheptane + H2O (R06622, EC 1.14.13.22). Catalysed by cyclohexanone monooxygenase: XH9_01105.
2-Carboxy-2,5-dihydro-5-oxofuran-2-acetate <=> 3-Carboxy-cis,cis-muconate (R03307, EC 5.5.1.2). Catalysed by 3-carboxy-cis,cis-muconate cycloisomerase: XH9_06655.
2-Carboxy-2,5-dihydro-5-oxofuran-2-acetate <=> 2-Oxo-2,3-dihydrofuran-5-acetate. 2-Carboxy-2,5-dihydro-5-oxofuran-2-acetate <=> 2-Oxo-2,3-dihydrofuran-5-acetate + CO2 (R03470, EC 4.1.1.44). Catalysed by 4-carboxymuconolactone decarboxylase: XH9_01090, pcaC (XH9_06665).
D-Allose 6-phosphate <=> D-Allulose 6-phosphate (R09030, EC 5.3.1.6). Catalysed by ribose 5-phosphate isomerase B: XH9_16420.
3-Hydroxy-3-(4-methylpent-3-en-1-yl)glutaryl-CoA <=> 7-Methyl-3-oxo-6-octenoyl-CoA. 3-Hydroxy-3-(4-methylpent-3-en-1-yl)glutaryl-CoA <=> 7-Methyl-3-oxo-6-octenoyl-CoA + Acetate (R08090, EC 4.1.3.4). Catalysed by hydroxymethylglutaryl-CoA lyase: XH9_02090.
7-Methyl-3-oxo-6-octenoyl-CoA <=> 5-Methylhex-4-enoyl-CoA + Acetyl-CoA. 7-Methyl-3-oxo-6-octenoyl-CoA + CoA <=> 5-Methylhex-4-enoyl-CoA + Acetyl-CoA (R08091, EC 2.3.1.16). Catalysed by acetyl-CoA acyltransferase: XH9_14465, XH9_15485.
5-Methyl-3-oxo-4-hexenoyl-CoA <=> 3-Methylcrotonyl-CoA. 5-Methyl-3-oxo-4-hexenoyl-CoA + CoA <=> 3-Methylcrotonyl-CoA + Acetyl-CoA (R08095, EC 2.3.1.16). Catalysed by acetyl-CoA acyltransferase: XH9_14465, XH9_15485.
O-Phospho-L-serine <=> 3-Phosphonooxypyruvate. O-Phospho-L-serine + 2-Oxoglutarate <=> 3-Phosphonooxypyruvate + L-Glutamate (R04173, EC 2.6.1.52). Catalysed by phosphoserine aminotransferase: serC (XH9_05890).
2,3,4,5-Tetrahydrodipicolinate <=> (2S,4S)-4-Hydroxy-2,3,4,5-tetrahydrodipicolinate. 2,3,4,5-Tetrahydrodipicolinate + NAD+ + H2O <=> (2S,4S)-4-Hydroxy-2,3,4,5-tetrahydrodipicolinate + NADH + H+ (R04198, EC 1.17.1.8). Catalysed by 4-hydroxy-tetrahydrodipicolinate reductase: dapB (XH9_03305).
2,3,4,5-Tetrahydrodipicolinate <=> (2S,4S)-4-Hydroxy-2,3,4,5-tetrahydrodipicolinate. 2,3,4,5-Tetrahydrodipicolinate + NADP+ + H2O <=> (2S,4S)-4-Hydroxy-2,3,4,5-tetrahydrodipicolinate + NADPH + H+ (R04199, EC 1.17.1.8). Catalysed by 4-hydroxy-tetrahydrodipicolinate reductase: dapB.
Protoanemonin <=> cis-Acetylacrylate. Protoanemonin + H2O <=> cis-Acetylacrylate (R05510, EC 3.1.1.45). Catalysed by carboxymethylenebutenolidase: XH9_08350.
2,3,4,5-Tetrahydrodipicolinate <=> N-Succinyl-2-L-amino-6-oxoheptanedioate. Succinyl-CoA + 2,3,4,5-Tetrahydrodipicolinate + H2O <=> CoA + N-Succinyl-2-L-amino-6-oxoheptanedioate (R04365, EC 2.3.1.117). Catalysed by 2,3,4,5-tetrahydropyridine-2,6-dicarboxylate N-succinyltransferase: dapD (XH9_14625).
N-Succinyl-LL-2,6-diaminoheptanedioate <=> N-Succinyl-2-L-amino-6-oxoheptanedioate. N-Succinyl-LL-2,6-diaminoheptanedioate + 2-Oxoglutarate <=> N-Succinyl-2-L-amino-6-oxoheptanedioate + L-Glutamate (R04475, EC 2.6.1.17). Catalysed by acetylornithine/N-succinyldiaminopimelate aminotransferase: XH9_03005; N-succinyldiaminopimelate aminotransferase: XH9_01495.
cis-4-Carboxymethylenebut-2-en-4-olide <=> 2-Maleylacetate. cis-4-Carboxymethylenebut-2-en-4-olide + H2O <=> 2-Maleylacetate (R03893, EC 3.1.1.45). Catalysed by carboxymethylenebutenolidase: XH9_08350.
3-Sulfocatechol <=> 2-Hydroxymuconate. 3-Sulfocatechol + Oxygen + H2O <=> 2-Hydroxymuconate + Sulfite (R07795, EC 1.13.11.2). Catalysed by catechol 2,3-dioxygenase: XH9_01245.
Chloroacetaldehyde <=> Chloroacetic acid. Chloroacetaldehyde + NAD+ + H2O <=> Chloroacetic acid + NADH + H+ (R05286, EC 1.2.1.3). Catalysed by aldehyde dehydrogenase (NAD+): XH9_08265.
trans-3-Chloro-2-propene-1-ol <=> trans-3-Chloroallyl aldehyde. trans-3-Chloro-2-propene-1-ol + NAD+ <=> trans-3-Chloroallyl aldehyde + NADH + H+ (R05233, EC 1.1.1.1). Catalysed by alcohol dehydrogenase, propanol-preferring: XH9_01115, adhP.
trans-3-Chloroallyl aldehyde <=> trans-3-Chloroacrylic acid. trans-3-Chloroallyl aldehyde + H2O <=> trans-3-Chloroacrylic acid + 2 H+ (R05237, EC 1.2.1.3). Catalysed by aldehyde dehydrogenase (NAD+): XH9_08265.
cis-3-Chloro-2-propene-1-ol <=> cis-3-Chloroallyl aldehyde. cis-3-Chloro-2-propene-1-ol + NAD+ <=> cis-3-Chloroallyl aldehyde + NADH + H+ (R05234, EC 1.1.1.1). Catalysed by alcohol dehydrogenase, propanol-preferring: XH9_01115, adhP.
cis-3-Chloroallyl aldehyde <=> cis-3-Chloroacrylic acid. cis-3-Chloroallyl aldehyde + H2O <=> cis-3-Chloroacrylic acid + 2 H+ (R05238, EC 1.2.1.3). Catalysed by aldehyde dehydrogenase (NAD+): XH9_08265.
3-Vinylcatechol <=> 2-Hydroxy-6-oxoocta-2,4,7-trienoate. 3-Vinylcatechol + Oxygen <=> 2-Hydroxy-6-oxoocta-2,4,7-trienoate (R05404, EC 1.13.11.2). Catalysed by catechol 2,3-dioxygenase: XH9_01245.
Benzoylacetyl-CoA <=> Benzoyl-CoA. Benzoylacetyl-CoA + CoA <=> Benzoyl-CoA + Acetyl-CoA (R05506, EC 2.3.1.16). Catalysed by acetyl-CoA acyltransferase: XH9_14465, XH9_15485.
Phenylpropanoate <=> cis-3-(Carboxy-ethyl)-3,5-cyclo-hexadiene-1,2-diol. Phenylpropanoate + Oxygen + NADH + H+ <=> cis-3-(Carboxy-ethyl)-3,5-cyclo-hexadiene-1,2-diol + NAD+ (R06782, EC 1.14.12.19). Catalysed by 3-phenylpropionate/trans-cinnamate dioxygenase ferredoxin reductase component: XH9_09110, XH9_11720, XH9_12105; 3-phenylpropionate/trans-cinnamate dioxygenase ferredoxin component: XH9_11715.
4-Chlorocatechol <=> 3-Chloro-cis,cis-muconate. 4-Chlorocatechol + Oxygen <=> 3-Chloro-cis,cis-muconate (R04258, EC 1.13.11.1). Catalysed by catechol 1,2-dioxygenase: catA.
4-Chlorocatechol <=> 5-Chloro-2-hydroxymuconic semialdehyde. 4-Chlorocatechol + Oxygen <=> 5-Chloro-2-hydroxymuconic semialdehyde (R05406, EC 1.13.11.2). Catalysed by catechol 2,3-dioxygenase: XH9_01245.
cis-2-Chloro-4-carboxymethylenebut-2-en-1,4-olide <=> 2-Chloromaleylacetate. cis-2-Chloro-4-carboxymethylenebut-2-en-1,4-olide + H2O <=> 2-Chloromaleylacetate (R05511, EC 3.1.1.45). Catalysed by carboxymethylenebutenolidase: XH9_08350.
trans-4-Carboxymethylenebut-2-en-4-olide <=> 2-Maleylacetate. trans-4-Carboxymethylenebut-2-en-4-olide + H2O <=> 2-Maleylacetate (R06838, EC 3.1.1.45). Catalysed by carboxymethylenebutenolidase: XH9_08350.
(4S,7R)-4-Isopropenyl-7-methyl-2-oxo-oxepanone <=> (3S)-6-Hydroxy-3-isopropenyl-heptanoate. (4S,7R)-4-Isopropenyl-7-methyl-2-oxo-oxepanone + H2O <=> (3S)-6-Hydroxy-3-isopropenyl-heptanoate (R06392, EC 3.1.1.83). Catalysed by epsilon-lactone hydrolase: XH9_01110.
2,5-Dichloro-carboxymethylenebut-2-en-4-olide <=> 2,5-Dichloro-4-oxohex-2-enedioate. 2,5-Dichloro-carboxymethylenebut-2-en-4-olide + H2O <=> 2,5-Dichloro-4-oxohex-2-enedioate (R06835, EC 3.1.1.45). Catalysed by carboxymethylenebutenolidase: XH9_08350.
1-Hydroxymethylnaphthalene <=> 1-Naphthaldehyde. 1-Hydroxymethylnaphthalene + NAD+ <=> 1-Naphthaldehyde + NADH + H+ (R06917, EC 1.1.1.1). Catalysed by alcohol dehydrogenase, propanol-preferring: XH9_01115, adhP.
(2-Naphthyl)methanol <=> 2-Naphthaldehyde. (2-Naphthyl)methanol + NAD+ <=> 2-Naphthaldehyde + NADH + H+ (R06927, EC 1.1.1.1). Catalysed by alcohol dehydrogenase, propanol-preferring: XH9_01115, adhP.
2-Phenylacetamide <=> Phenylacetic acid. 2-Phenylacetamide + H2O <=> Phenylacetic acid + Ammonia (R02540, EC 3.5.1.4). Catalysed by amidase: XH9_08240.
Benzamide <=> Benzoate. Benzamide + H2O <=> Benzoate + Ammonia (R05590, EC 3.5.1.4). Catalysed by amidase: XH9_08240.
Trinitrotoluene <=> 4-Hydroxylamino-2,6-dinitrotoluene. Trinitrotoluene + 2 NADPH + 2 H+ <=> 4-Hydroxylamino-2,6-dinitrotoluene + 2 NADP+ + H2O (R08014, EC 1.-.-.-). Catalysed by N-ethylmaleimide reductase: XH9_10130.
Trinitrotoluene <=> 4-Hydroxylamino-2,6-dinitrotoluene. Trinitrotoluene + 2 NADH + 2 H+ <=> 4-Hydroxylamino-2,6-dinitrotoluene + 2 NAD+ + H2O (R08017, EC 1.-.-.-). Catalysed by N-ethylmaleimide reductase: XH9_10130.
Trinitrotoluene <=> 2-Hydroxylamino-4,6-dinitrotoluene. Trinitrotoluene + 2 NADH + 2 H+ <=> 2-Hydroxylamino-4,6-dinitrotoluene + 2 NAD+ + H2O (R08042, EC 1.-.-.-). Catalysed by N-ethylmaleimide reductase: XH9_10130.
Links (R)-(+)-Citronellal and Citronellate. (R)-(+)-Citronellal + NAD+ + H2O <=> Citronellate + NADH + H+ (R08087, EC 1.2.1.-). Catalysed by citronellol/citronellal dehydrogenase: XH9_04405.
Links (S)-(-)-Citronellal and Citronellate. (S)-(-)-Citronellal + NAD+ + H2O <=> Citronellate + NADH + H+ (R08096, EC 1.2.1.-). Catalysed by citronellol/citronellal dehydrogenase: XH9_04405.
3-Fluorocatechol <=> 2-Fluoro-cis,cis-muconate. 3-Fluorocatechol + Oxygen <=> 2-Fluoro-cis,cis-muconate (R08114, EC 1.13.11.1). Catalysed by catechol 1,2-dioxygenase: catA.
5-Fluoromuconolactone <=> 2-Maleylacetate. 5-Fluoromuconolactone + H2O <=> 2-Maleylacetate + Hydrofluoric acid (R08120, EC 3.1.1.45). Catalysed by carboxymethylenebutenolidase: XH9_08350.
4-Fluorocatechol <=> 3-Fluoro-cis,cis-muconate. 4-Fluorocatechol + Oxygen <=> 3-Fluoro-cis,cis-muconate (R08115, EC 1.13.11.1). Catalysed by catechol 1,2-dioxygenase: catA.
4-Fluoromuconolactone <=> 2-Maleylacetate. 4-Fluoromuconolactone + H2O <=> 2-Maleylacetate + Hydrofluoric acid (R08121, EC 3.1.1.45). Catalysed by carboxymethylenebutenolidase: XH9_08350.
Tetrachlorocatechol <=> Tetrachloro-cis,cis-muconate. Tetrachlorocatechol + Oxygen <=> Tetrachloro-cis,cis-muconate (R09134, EC 1.13.11.1). Catalysed by catechol 1,2-dioxygenase: catA.
2,3,5-Trichlorodienelactone <=> 2,3,5-Trichloromaleylacetate. 2,3,5-Trichlorodienelactone + H2O <=> 2,3,5-Trichloromaleylacetate (R09136, EC 3.1.1.45). Catalysed by carboxymethylenebutenolidase: XH9_08350.
3-Chloro-2-methyldienelactone <=> 3-Chloro-2-methylmaleylacetate. 3-Chloro-2-methyldienelactone + H2O <=> 3-Chloro-2-methylmaleylacetate (R09220, EC 3.1.1.45). Catalysed by carboxymethylenebutenolidase: XH9_08350.
2-Chloro-5-methyl-cis-dienelactone <=> 2-Chloro-5-methylmaleylacetate. 2-Chloro-5-methyl-cis-dienelactone + H2O <=> 2-Chloro-5-methylmaleylacetate (R09222, EC 3.1.1.45). Catalysed by carboxymethylenebutenolidase: XH9_08350.
Links beta-Citronellol and (R)-(+)-Citronellal. beta-Citronellol + NAD+ <=> (R)-(+)-Citronellal + NADH + H+ (R10125, EC 1.1.1.-). Catalysed by citronellol/citronellal dehydrogenase: XH9_04405.
Links (-)-Citronellol and (S)-(-)-Citronellal. (-)-Citronellol + NAD+ <=> (S)-(-)-Citronellal + NADH + H+ (R10126, EC 1.1.1.-). Catalysed by citronellol/citronellal dehydrogenase: XH9_04405.
Methanesulfonic acid <=> Sulfite. Methanesulfonic acid + Reduced FMN + Oxygen <=> FMN + Sulfite + H2O + Formaldehyde (R10206, EC 1.14.14.34, 1.14.14.5). Catalysed by FMN reductase: XH9_05600.
4-Hydroxy-3-methylbenzaldehyde <=> 4-Hydroxy-3-methylbenzoate. 4-Hydroxy-3-methylbenzaldehyde + NADP+ + H2O <=> 4-Hydroxy-3-methylbenzoate + NADPH + H+ (R11195, EC 1.2.1.96). Catalysed by 4-hydroxybenzaldehyde dehydrogenase (NADP+): XH9_04975.
2-Aminoethylphosphonate <=> Phosphonoacetaldehyde. 2-Aminoethylphosphonate + Oxygen + H2O <=> Phosphonoacetaldehyde + Ammonia + Hydrogen peroxide (R13389, EC 1.5.3.27). Catalysed by 2-(methylaminoethyl)phosphonate oxidase: XH9_03635.
3,24-Dioxocholest-4-en-26-oyl-CoA <=> 3-Oxochol-4-en-24-oyl-CoA. 3,24-Dioxocholest-4-en-26-oyl-CoA + CoA <=> 3-Oxochol-4-en-24-oyl-CoA + Propanoyl-CoA (R13467, EC 2.3.1.16). Catalysed by acetyl-CoA acyltransferase: XH9_14465, XH9_15485.
3,22-Dioxochol-4-en-24-oyl-CoA <=> 3-Oxopregnene-20-carboxyl-CoA. 3,22-Dioxochol-4-en-24-oyl-CoA + CoA <=> 3-Oxopregnene-20-carboxyl-CoA + Acetyl-CoA (R13471, EC 2.3.1.16). Catalysed by acetyl-CoA acyltransferase: XH9_14465, XH9_15485.
3-[(3aS,4S,5R,7aS)-5-Hydroxy-7a-methyl-1-oxooctahydro-1H-inden-4-yl]-3-oxopropanoyl-CoA <=> (3aS,4S,5R,7aS)-5-Hydroxy-7a-methyl-1-oxooctahydro-1H-indene-4-carboxyl-CoA + Acetyl-CoA. 3-[(3aS,4S,5R,7aS)-5-Hydroxy-7a-methyl-1-oxooctahydro-1H-inden-4-yl]-3-oxopropanoyl-CoA + CoA <=> (3aS,4S,5R,7aS)-5-Hydroxy-7a-methyl-1-oxooctahydro-1H-indene-4-carboxyl-CoA + Acetyl-CoA (R13479, EC 2.3.1.16). Catalysed by acetyl-CoA acyltransferase: XH9_14465, XH9_15485.
9-Carboxy-6-methyl-3,7-dioxononanoyl-CoA <=> 7-Carboxy-4-methyl-5-oxoheptanoyl-CoA. 9-Carboxy-6-methyl-3,7-dioxononanoyl-CoA + CoA <=> 7-Carboxy-4-methyl-5-oxoheptanoyl-CoA + Acetyl-CoA (R13483, EC 2.3.1.16). Catalysed by acetyl-CoA acyltransferase: XH9_14465, XH9_15485.

The pathway described above: Microbial metabolism in diverse environments - Glutamicibacter mysorens
KEGG pathway gmy01120

Modules complete in this genome:
Formaldehyde assimilation, ribulose monophosphate pathway (M00345)
Pentose phosphate pathway (Pentose phosphate cycle) (M00004)
Pentose phosphate pathway, oxidative phase, glucose-6P => ribulose-5P (M00006)
Pentose phosphate pathway, non-oxidative phase, fructose-6P => ribose-5P (M00007)
Dissimilatory nitrate reduction, nitrate => ammonia (M00530)
Methylcitrate cycle (M00982)
